Nitrogen Metabolism in an organism or community that the file does not name
Subsystem of 159 (SBRG/bigg_models), a genome-scale metabolic model of an organism or community that the file does not name. It holds 8 reactions and 13 genes.

1. NADH:flavorubredoxin oxidoreductase (NHFRBO), EC 1.7.1.14
   H+ + 2 Nitric oxide + NADH → Nitrous oxide + H2O + NAD+  (cytosol)
   Genes: SbBS512_E3167 and SbBS512_E3166

2. Nitrate reductase (Ubiquinol-8) (NO3R1bpp)
   Ubiquinol-8 [cytosol] + Nitrate [periplasm] → H2O [periplasm] + Nitrite [periplasm] + Ubiquinone-8 [cytosol]
   Genes: (SbBS512_E0738 and SbBS512_E0735) and SbBS512_E0739 and SbBS512_E0736 and SbBS512_E0737

3. Nitrite Reductase (Ubiquinole-8, periplasm) (NTRIR3pp)
   3 Ubiquinol-8 [cytosol] + 2 H+ [periplasm] + Nitrite [periplasm] → Ammonium [periplasm] + 2 H2O [periplasm] + 3 Ubiquinone-8 [cytosol]
   Genes: SbBS512_E4591 and SbBS512_E4592 and SbBS512_E4593 and SbBS512_E4594

4. Nitrite Reductase (Menaquinole-8, periplasm) (NTRIR4pp)
   Nitrite [periplasm] + 3 Menaquinol 8 [cytosol] + 2 H+ [periplasm] → Ammonium [periplasm] + 2 H2O [periplasm] + 3 Menaquinone 8 [cytosol]
   Genes: SbBS512_E4591 and SbBS512_E4592 and SbBS512_E4593 and SbBS512_E4594

5. Nitrate reductase (Menaquinol-8) (periplasm) (NO3R2bpp), EC 1.7.99.4
   Nitrate [periplasm] + Menaquinol 8 [cytosol] → H2O [periplasm] + Nitrite [periplasm] + Menaquinone 8 [cytosol]
   Genes: (SbBS512_E0738 and SbBS512_E0735) and SbBS512_E0739

6. Nitric oxide dioxygenase (NODOx), EC 1.14.12.17
   2 Nitric oxide + 2 O2 + NADH → H+ + 2 Nitrate + NAD+  (cytosol)
   Genes: SbBS512_E2917

7. Nitric oxide dioxygenase (NODOy), EC 1.14.12.17
   NADPH + 2 O2 + 2 Nitric oxide → 2 Nitrate + H+ + NADP+  (cytosol)
   Genes: SbBS512_E2917

8. Ureidoglycolate hydrolase (UGLYCH), EC 3.5.1.116, 3.5.3.19
   2 H+ + (-)-Ureidoglycolate + H2O → Glyoxylate + CO2 + 2 Ammonium  (cytosol)
   Genes: SbBS512_E0439